AGORA2 Escherichia coli P0301867 5: Exchange/demand reaction
Organism: Escherichia coli P0301867 5
573 reactions and 104 genes.

reaction | equation | compartment | EC | gene rule | PMID
Demand for ATP, Cytosolic | ATP + Water → ADP + proton + hydrogenphosphate | cytosol | - | - | -
DNA replication | → DNA replication | cytosol | - | unknown genes and ECP03018675_RS02795 and ECP03018675_RS22340 and ECP03018675_RS23700 and ECP03018675_RS18570 and ECP03018675_RS14110 and ECP03018675_RS18825 and unknown genes and ECP03018675_RS04430 and ECP03018675_RS07890 and ECP03018675_RS22885 and ECP03018675_RS22330 and unknown genes and (ECP03018675_RS29125 or ECP03018675_RS29085 or ECP03018675_RS01260 or ECP03018675_RS24385) and ECP03018675_RS05150 and unknown gene and (ECP03018675_RS25750 or ECP03018675_RS18635) and ECP03018675_RS14935 and ECP03018675_RS22345 and ECP03018675_RS09105 | -
Protein biosynthesis | → Protein biosynthesis | cytosol | - | ECP03018675_RS19630 and ECP03018675_RS20005 and ECP03018675_RS20050 and ECP03018675_RS19920 and ECP03018675_RS25200 and ECP03018675_RS21815 and ECP03018675_RS20035 and unknown gene and ECP03018675_RS20030 and ECP03018675_RS23995 and ECP03018675_RS13410 and unknown gene and ECP03018675_RS11170 and ECP03018675_RS06980 and ECP03018675_RS02815 and ECP03018675_RS25190 and ECP03018675_RS20015 and ECP03018675_RS20200 and ECP03018675_RS19975 and ECP03018675_RS11175 and ECP03018675_RS20055 and ECP03018675_RS23705 and (ECP03018675_RS17365 or ECP03018675_RS24745) and ECP03018675_RS12035 and ECP03018675_RS07840 and ECP03018675_RS19425 and ECP03018675_RS20415 and ECP03018675_RS20040 and ECP03018675_RS11985 and ECP03018675_RS11200 and ECP03018675_RS11190 and ECP03018675_RS16270 and ECP03018675_RS19965 and ECP03018675_RS04675 and unknown gene and ECP03018675_RS20000 and ECP03018675_RS20195 and ECP03018675_RS15945 and ECP03018675_RS19325 and ECP03018675_RS18820 and ECP03018675_RS06790 and ECP03018675_RS20020 and ECP03018675_RS20010 and ECP03018675_RS19980 and ECP03018675_RS19990 and ECP03018675_RS20075 and ECP03018675_RS15930 and ECP03018675_RS19625 and ECP03018675_RS19970 and ECP03018675_RS23985 and ECP03018675_RS11185 and ECP03018675_RS20070 and ECP03018675_RS20080 and ECP03018675_RS10775 and ECP03018675_RS14890 and ECP03018675_RS20045 and ECP03018675_RS21820 and ECP03018675_RS22350 and ECP03018675_RS19955 and ECP03018675_RS25515 and ECP03018675_RS20065 and ECP03018675_RS21410 and ECP03018675_RS25205 and ECP03018675_RS20060 and ECP03018675_RS15430 and ECP03018675_RS02720 and ECP03018675_RS20090 and ECP03018675_RS01985 and ECP03018675_RS19430 and ECP03018675_RS20025 and unknown gene and ECP03018675_RS05160 and ECP03018675_RS23990 and ECP03018675_RS02000 and ECP03018675_RS21405 and ECP03018675_RS19995 and ECP03018675_RS20085 | -
RNA transcription | → RNA transcription | cytosol | - | ECP03018675_RS24000 and unknown gene and ECP03018675_RS19960 and ECP03018675_RS18830 and ECP03018675_RS18775 and ECP03018675_RS24005 and ECP03018675_RS15710 and unknown gene and ECP03018675_RS19345 and unknown gene and ECP03018675_RS22355 and ECP03018675_RS15935 and ECP03018675_RS14575 | -
Boundary reactions, cytosol, leaves the system: 4-Hydroxy-benzyl alcohol; 5-deoxyribose; 5-Methylthio-D-ribose; S-Adenosyl-4-methylthio-2-oxobutanoate; glycolaldehyde; Hydroquinone; Sodium; Biotin; 5-Deoxyadenosine; glycine betaine; KDO(2)-lipid IV(A) with laurate; [ThiS protein].
Boundary reactions, cytosol, both ways: 4,5-dihydroxy-2,3-pentanedione; Produced biomass; Peptidoglycan polymer (n-1 subunits); 5,6-Dimethylbenzimidazole; Sulfur; Thiocarboxy-[ThiS protein].
Boundary reactions, extracellular space, both ways: 1,5-Diaminopentane; 1-hydroxy S-ibuprofen; 1-hydroxy S-ibuprofen-glucuronide; 1-OH-midazolam-glucuronide; 1-OH-midazolam; 2-Dehydro-3-deoxy-D-gluconate; 2-Demethylmenaquinone 8; 2-hydroxy-atorvastatin-acid / ortho-hydroxy-atorvastatin acid; 2-hydroxy-atorvastatin-acyl-glucuronide; 2-hydroxy-atorvastatin-lactone / ortho-hydroxy-atorvastatin lactone; 2-hydroxy-atorvastatin-lactone-glucuronide; 2-hydroxy-S-ibuprofen; 2-hydroxy S-ibuprofen-glucuronide; 2-Hydroxyphenylacetate; 2-Oxobutanoate; 2-Hydroxycarbamazepine; 2-Hydroxy Carbamazepine Glucuronide; 2-Hydroxymetronidazole; 2-Hydroxymetronidazole Glucuronide; 3-hydroxy S-ibuprofen; 3-hydroxy S-ibuprofen-glucuronide; 3-methoxy-acetaminophen; 3-Hydroxycarbamazepine; 3-Hydroxy Carbamazepine Glucuronide; 3-Hydroxydesloratadine; 3-Hydroxydesloratadine Glucuronide; 3-Hydroxy N-Desethylamiodarone (3-Hydroxy_MDEA) (M8); 3-Hydroxy N-Desethylamiodarone Glucuronide (3-Hydroxy_MDEA_Glc) (M15); 3-Hydroxymorphinan; 3-Hydroxymorphinan O-Glucuronide; 4-Aminobutanoate; 4-Aminobenzoate; 4-Dehydroxytempol; 4-Dehydroxytempol 1-O-Glucuronide; 4-OH-midazolam-glucuronide; 4-Hydroxydiclofenac; 4-Hydroxydiclofenac Glucuronide; 4-Hydroxybenzyl Ketoprofen; 4-Hydroxybenzyl Ketoprofen Glucuronide; 4-Hydroxy Levamisole (M1); 4-Hydroxy Levamisole Glucuronide; 4-Hydroxymethamphetamine; 4-Hydroxymethamphetamine Glucuronide; 4-Hydroxypropanolol; 4-Hydroxypropranolol Glucuronide; 4-Hydroxytriazolam; 4-Hydroxy Triazolam Glucuronide; 4-Hydroxyvoriconazole; 4-Hydroxyvoriconazole Glucuronide; 4-OH-midazolam; 5-Aminosalicylic Acid (Mesalamine); 5-Fluorouracil; 5-Methyltetrahydrofolate; 5-Hydroxy-Sulfapyridine; 5-Hydroxy-Sulfapyridine-O-Glucuronide; 5-hydroxy-fluvastatin; 5-hydroxy-fluvastatin-glucuronide; 6-beta-OH-gliclazide; 6-beta-OH-gliclazide-glucuronide; 6-hydroxy-fluvastatin; 6-hydroxy-fluvastatin-glucuronide; 7-Aminoclonazepam; 7-beta-OH-gliclazide; 7-beta-OH-gliclazide-glucuronide; 7-Dehydrochenodeoxycholate; 3alpha,12alpha-Dihydroxy-7-oxo-5beta-cholanate; 7-hydroxy-Efavirenz; 7-hydroxy-Efavirenz Glucuronide; 8,14-Dihydroxyefavirenz; 8,14-Dihydroxyefavirenz Glucuronide; 8-hydroxy-Efavirenz; 8-hydroxy-Efavirenz Glucuronide; chenodeoxycholate; L-cysteate(1-); N-Hydroxylated Phenacetin; N-Hydroxylated Phenacetin Glucuronide; R-6-Hydroxywarfarin; R-6-Hydroxywarfarin Glucuronate; R-7-Hydroxywarfarin; R-7-Hydroxy Warfarin Glucuronate; R-8-Hydroxywarfarin; R-8-Hydroxywarfarin Glucuronate; S-4-Hydroxywarfarin; S-4-Hydroxywarfarin Glucuronate; S-6-Hydroxywarfarin; S-6-Hydroxywarfarin Glucuronate; Acetate; N-Acetyl-5-Aminosalicylic Acid; Acetyl 4-Aminobenzoylglycine; Acetyl 4-Aminobenzoylglycine Glucuronide; Acetoacetate; Acetaldehyde; N-acetyl-D-glucosamine; N-Acetylisoniazid; acetaminophen/ paracetamol; Acetaminophen Glucuronide; Acetaminophen glucuronide; Adenosine; Adenosylcobalamin; 2-Oxoglutarate; D-alanine; L-alanine; L-alanyl-L-aspartate; L-alanyl-L-glutamine; L-alanyl-L-glutamate; L-alanylglycine; L-alanyl-L-histidine; L-alanyl-L-leucine; L-alanyl-L-threonine; Allantoin; 4-Hydroxyalprazolam; 4-Hydroxyalprazolam Glucuronide; Alpha-Hydroxyalprazolam; Alpha-Hydroxyalprazolam Glucuronide; Desmethylalfentanil (AM14); Desmethylalfentanil Glucuronide (AM14 Glucuronide); AM1c (cyclosporine); AM1c-glucuronide (cyclosporine); N-(4-Hydroxyphenyl)Propanamide (AM5); N-(4-Hydroxyphenyl)Propanamide Glucuronide (AM5 Glucuronide); Desmethylnoralfentanil (AM6); Desmethylnoralfentanil Glucuronide (AM6 Glucuronide); Amiodarone; Carboxylamiodarone (M12); Carboxylamiodarone Glucuronide (M19); Amiodarone Glucuronide (M16); 4-Aminobenzoylglycine; 4-Aminobenzoylglycine Glucuronide; Oxidation Product Of M3 M6; Amantadine M6 Glucuronide; 7-Amino Nitrozepam; L-arabinose; Arbutin; L-arginine; L-asparagine; arsenite; arsenate; L-aspartate; atorvastatin-acid; atorvastatin-acyl-glucuronide / G2; atorvastatin-ether-glucuronide -G1; atorvastatin-lactone; atorvastatin-lactone-ether-glucuronide / G3; (Bis-(P-Hydroxyphenyl)-Pyridyl-2-Methane; Bis-(P-Hydroxy-Phenyl)-Pyridyl-2-Methane Glucuronide; BILR 355; BILR M10; BILR M12; BILR M14; BILR M15.
Boundary reactions, extracellular space, both ways: BILR M16; BILR M7; Bosentan; Bosentan Glucuronide; Biotin; Butyrate; butanesulfonate; benzoate; Benzoic Acid Glucuronide; calcium(2+); S-carboxy ibuprofen; S-carboxy ibuprofen glucuronide; Cob(I)alamin; Cob(II)alamin; Carbamazepine; Carbamazepine Glucuronide; Cadmium; CD6168; CD6168 Glucuronide; cellobiose; L-cysteinylglycine; Chloramphenicol; Chloramphenicol 3-Glucuronide; Choline; Cholate; Citrate; Chloride; Celecoxib; Carboxycelecoxib; Carboxycelecoxib Glucuronide; Celecoxib Glucuronide; Clopidogrel Carboxylic Acid; Clopidogrel Acyl-Beta-D-Glucuronide; Carbon dioxide; Co2+; L-Carnitine; cerivastatin-M1; cerivastatin-M23; cytosine; crotonobetaine; Cu2+; cerivastatin-M1-glucuronide; cerivastatin-M23-glucuronide; Cyanate; Cytidine; Clonazepam; Deaminated Amiodarone (M5); Deaminated Amiodarone Glucuronide (M14); 2-deoxyadenosine; Diclofenac; Diclofenac Acyl Glucuronide; Deoxycytidine; Di-N-Desethylamiodarone (DDEA); Di-N-Desethylamiodarone Glucuronide Conjugate (DDEA_Glc); Desmethylastemizole; Desmethylastemozole Glucuronide; Gemcitabine; 2,2-Difluorodeoxyuridine; Deoxyguanosine; 2,3-dihydroxicinnamic acid; 3-(2,3-Dihydroxyphenyl)propanoate; Digoxin; Digoxin 16-Glucuronide; Deoxyinosine; Deleobuvir; Deleobuvir Glucuronide; Dimethylamine; Dimethyl sulfide; Dimethyl sulfoxide; 5-O-Desmethyl Donepezil; 6-O-Desmethyldonepezil; Donepezil Metabolite M11; Donepezil Metabolite M12; Donepezil Metabolite M13; Donepezil Metabolite M14; Donepezil Metabolite M9; Etravarine Dihydroxylated (M4, M5, M6); Etravarine Dihydroxylated Glucuronide; Dihydroxyvoriconazole; Dihydroxyvoriconazole Glucuronide; 2-deoxy-D-ribose; Deoxyuridine; Dextrorphan; Dextrorphan O-Glucuronide; Efavirenz; Efavirenz Glucuronide; Eltrombopag; Eltrombopag Glucuronide (M2); Eltrombopag M3 (Glucuronide Conjugate); Eltrombopag M4 (Glucuronide Conjugate); Estradiol c; 17beta-estradiol 3-glucosiduronic acid; Estriol c; 16-Glucuronide-estriol; Estrone cytosol; estrone 3-glucosiduronic acid; Ethanolamine; ethanesulfonate; Ethanol; Ezetimibe; Ezetimibe Glucuronide; formaldehyde; 5-Fluorocytosine; Fe2+; Fe3+; Ferrichrome; Folate; Formate; D-Fructose; D-Fructuronate; L-Fucose 1-phosphate; Fumarate; fluvastatin; fluvstatin-glucuronide; des-isopropyl-dihydro-fluvastatin-tetranor; des-isopropyl-dihydro-fluvastatin-tetranor-glucuronide; D-Glucose 6-phosphate; D-Galactose; D-Galactarate; D-Galactonate; galactitol; D-Galacturonate; D-Glucosamine; gamma-butyrobetaine; glucuronide-conjugate of 3-methoxy-acetaminophen; D-glucose; D-gluconate; D-glucarate(2-); D-glucuronate; L-glutamine; Galantamine; Galantamine Glucuronide; L-glutamate; Glycine; Glycyl-L-asparagine; Glycyl-L-aspartate; glycine betaine; Glycerol; Glycerol 3-phosphate; glycolate; Gly-Cys; Glycyl-L-glutamine; Glycyl-L-glutamate; Glycylleucine; Glycyl-L-methionine; Glycylphenylalanine; Glycylproline; Glycyl-L-tyrosine; Gemfibrozil; Gemfibrozil 1-O-Beta-Glucuronide.
Boundary reactions, extracellular space, both ways: Gemfibrozil M1 (4-Ring Hydroxylated Metabolite); Gemfibrozil M2 (Benzyl Alcohol Metabolite); Gemfibrozil M3 (Benzoic Acid Metabolite); M3 Glucuronide; M2 Glucuronide; M1 Glucuronide; Guanosine; glucuronide-thiomethyl-acetaminophen conjugate; proton; Hydrogen; Water; Hexadecanoate (n-C16:0); hexanesulfonate; Hg2+; L-histidine; Hesperetin; Hesperetin 3,7-Diglucuronide; Hesperetin 3-O-Glucuronide (Aglycone Of Hesperidin); Hesperetin 3-O-Sulfate; Hesperetin 3-O-Glucuronide 7-Sulfate; Hesperetin 7-O-Glucuronide (Aglycone Of Hesperidin); Hesperetin 7-O-Sulfate; Hesperetin 7-O-Glucuronide 3-Sulfate; Hypoxanthine; ibuprofen-S; ibuprofen acyl glucuronide; L-Idonate; L-isoleucine; Indomethacin; Indomethacin Glucuronide; indole-3-acetate; Indole; Inosine; Indinavir; Indanyl Glucuronide M1; Isethionic acid; Isoniazid; Isosorbide 5-Mononitrate; Isosorbide 5-Mononitrate 2-Beta-D-Glucuronide; potassium; Ketoprofen (2-(3-Benzoylphenyl)Propionic Acid); Ketoprofen Glucuronide; D-lactate; L-lactate; Lactulose; Lactose; L-leucine; Losartan-E3174/ losartan-M6; Losartan; Losartan-N1-glucuronide; Losartan-M4 (glucuronide derivative); Losartan-N2-glucuronide / Losartan-M7; L-lysine; L-malate; Maltose; Maltohexaose; maltotriose; D-Mannose; D-Mannose 6-phosphate; mannotriose (beta-1,4); Midazolam; Midazolam Glucuronide; Midazolam-Glucuronide; Melibiose; methanol; D-Methionine; L-methionine; L-methionyl-L-alanine; L-methionine-R-sulfoxide; L-Methionine Sulfoxide; magnesium; Misonidazole; Misonidazole Glucuronide; Mn2+; D-Mannitol; 3-(n-Morpholino)Propanesulfonic Acid; Menaquinone 7; Menaquinone 8; Morphine; Morphine 3-Glucuronide; Morphine 6-Glucuronide; methanesulfonate; Metronidazole; Metronidazole Beta-D-Glucuronide; Sodium; Nicotinate; Nicotinamide; Nitrosochloramphenicol; Ammonium; NMN; Nitrite; Nitrate; Nisoldipine (M5); Nisoldipine (M5) Glucuronide; Norverapamil; Norverapamil Glucuronide; Nitrazepam, Benzalin, Neozepam; O2; octadecanoate (n-C18:0); O-Desmethylepigalantamine; O-Desmethylepigalantamine Glucuronide; O-Desmethylgalantamine; O-Desmethylgalantamine Glucuronide; Etravarine Monohydroxylated (M1, M2, M3); Etravarine Monohydroxylated Glucuronide (M7); P-Hydroxyphenobarbital; Phenobarbital O-Glucuronide; Ornithine; phenylacetate; Lead; p-Cresol; L-phenylalanine; Protoheme; p-hydroxyphenylpropionic acid; 3-(3-Hydroxyphenyl)Propionate Glucuronide; Phenacetin Glucuronide; hydrogenphosphate; Pimelate; (R)-Pantothenate; Propionate; Diphosphate; Phenylpropanoate; L-proline; Probenecid; Probenecid Acyl Beta-D-Glucuronide; Prontosil; Prontosil Glucuronide; Propranolol; Propranolol Glucuronide; Paroxetine Mi; Paroxetine Mii; Paroxetine Mii Glucuronide; Paroxetine Mi Glucuronide; Putrescine; pitavastatin; pitavastatin-glucuronide; pravastatin; pravastatin glucuronide; Pyridoxamine; Pyridoxal; Pyridoxine; Ubiquinone-8; R406; Lactam N-Glucuronide Of R406; R529; Glucuronide R529; R788 (Fostamatinib); Regorafenib; regorafenib-N-ß-glucuronide; Repaglinide.
Boundary reactions, extracellular space, both ways: Repaglinide Acyl-Beta-D-Glucuronide; D-ribose; Riboflavin; L-Rhamnose; SKF 104557 (N-Despropyl Ropinirole); SKF 104557 Carbamyl Glucuronide; SKF 96990; SKF 96990 Glucuronide; Hydroxy Ropinirole; SKF 89124 Glucuronide; rosuvastatin; rosuvastatin-glucuronide; Salicin; Sb-611855 (Intermediate Of M3); Sb_Y (Intermediate Of M4); D-glucitol; SCH 488128; SCH 57871; SCH 57871 Glucuronide; selenate; selenite; D-serine; L-serine; Nw 1689 (N-Dealkylated Safinamide); Nw 1689 Acyl Glucuronide; Sulfathiazole; Sulfathiazole Glucuronide; Siroheme; simvastatin-acyl-glucuronide; 2-Sulfamoylacetylphenol; 2-Sulfamoylacetylphenol Glucuronide; simvastatin dihydroxy acid form; SN-38; SN38 glucuronide; sulfate; Spermidine; Sulfinpyrazone; Sulfinpyrazone Glucuronide; Sulfinpyrazone Sulfone; Sulfinpyrazone Sulfone Glucuronide; Sitagliptin; Sitagliptin M3 (Ether Glucuronide Conjugate Of A Hydroxylated Derivative); Sitagliptin M4 (N-Carbomyl Glucuronide Conjugate); Succinate; Sucrose; sulfoacetate; D-Tagaturonate; N-(2-Methyl-3-Chlorophenyl)-Anthranilic Acid; Taurine; Troglitazone; Troglitazone Glucuronide; 5,6,7,8-Tetrahydrofolate; Thiamin; L-threonine; thiomethyl-sulphoxide-conjugate-acetaminophen; Thymidine; Tolfenamic Acid; Tolfenamic Acid 1A; Tolfenamic Acid 1B; Tolfenamic Acid 1X; Tolfenamic Acid 2; Tolfenamic Acid 2A; Tolfenamic Acid 3; Tolfenamic Acid 4; N-(2-Hydroxymethyl-3-Chlorophenyl)-Anthranilic Acid; N-(2-Hydroxymethyl-3-Chloro-4-Hydroxyphenyl)-Anthranilic Acid; N-(2-Formyl-3-Chlorophenyl) Anthranilic Acid; N-(2-Methyl-3- Chloro-4-Hydroxyphenyl)-Anthranilic Acid; Tolfenamic Acid M4A; N-(2-Methyl-3-Chloro-5-Hydroxyphenyl)-Anthranilic Acid; Tolfenamic Acid M5A; Tolfenamic Acid M5B; N-(2-Carboxy-3-Chlorophenyl)-Anthranilic Acid; N-(2-Methyl-3-Chloro-4-Metoxyphenyl)-Anthranilic Acid; Telmisartan; Telmisartan Glucuronide; trimethylamine; thiomethyl-conjugate-acetaminophen; Trimethylamine N-oxide; Tolcapone; Tolcapone N-Acetyl Amino Metabolite; Tolcapone N-Acetyl Amino Glucuronide; Tolcapone Amine Derivative; Tolcapone Amine Glucuronide; Tolcapone 3-Beta-D-Glucuronide; Tempol 1-O-Glucuronide And 4-O-Glucoside; Tempol 4-O-Glucoside; Tempol 4-O-Glucuronide; Tempol Hydroxylamine; Trehalose; L-tryptophan; thiomethyl-sulphoxide-acetaminophen-glucuronide; thiosulfate(2-); tetradecanoate (n-C14:0); L-tyrosine; uracil; Uridine; L-valine; Xanthine; aldehydo-D-xylose; Zinc.